Porphyrin and chlorophyll metabolism in Microvirga massiliensis
Subsystem of 1033741.6 (emmamglass/ProbioticsAndWomensHealth), a genome-scale metabolic model of Microvirga massiliensis. It holds 50 reactions and 68 genes.
The model file names no subsystems; reactions are grouped by the subsystem or pathway that their identifiers have in BiGG, VMH, KEGG or MetaCyc, so a group may be only a fragment of its pathway.
Identifiers like bpl:BURPS1106A_1037 are KEGG genes, often of other species, which seem to stand in for this genome's matching genes.

1. CobT, EC 2.4.2.21
   Dimethylbenzimidazole + Nicotinate ribonucleotide ⇌ H+ + Niacin + alpha-Ribazole 5'-phosphate  (cytosol)
   Genes: bpl:BURPS1106A_1037 or miv:C4E04_13925

2. alpha-ribazole 5-phosphate phosphatase, EC 3.1.3.73
   alpha-Ribazole 5'-phosphate + H2O → alpha-Ribazole + Phosphate  (cytosol)
   Genes: syb:TZ53_21585 or kre:GWK63_00375

3. Cobs, EC 2.7.8.26
   alpha-Ribazole + Adenosylcobinamide-GDP ⇌ H+ + GMP + Calomide  (cytosol)
   Genes: moc:BB934_04270

4. Atp:Cob(I)Alamin Co-Beta-Adenosyltransferase, EC 2.5.1.17
   Cbl + ATP ⇌ Calomide + Triphosphate  (cytosol)
   Genes: rva:Rvan_3506 or moc:BB934_23040 or moc:BB934_09470

5. ATP:cobinamide Cobeta-adenosyltransferase, EC 2.5.1.17
   Cobinamide + ATP ⇌ Triphosphate + Adenosyl cobinamide  (cytosol)
   Genes: rva:Rvan_3506 or moc:BB934_23040 or moc:BB934_09470

6. ATP:cob(I)yrinic acid-a,c-diamide Cobeta-adenosyltransferase, EC 2.5.1.17
   Cob(I)yrinate diamide + ATP ⇌ Adenosyl cobyrinate diamide + Triphosphate  (cytosol)
   Genes: rva:Rvan_3506 or moc:BB934_23040 or moc:BB934_09470

7. adenosylcobyric acid synthase (glutamine-hydrolysing), EC 6.3.5.10
   4 H2O + 4 ATP + 4 L-Glutamine + Adenosyl cobyrinate diamide ⇌ Adenosylcobyric acid + 4 ADP + 4 Phosphate + 4 L-Glutamate + 4 H+  (cytosol)
   Genes: rpc:RPC_3745 or moc:BB934_23045

8. Cobyrinate:L-Glutamine Amido-Ligase (Adp-Forming), EC 6.3.5.11
   2 H2O + 2 ATP + 2 L-Glutamine + Cobyrinate ⇌ 2 ADP + 2 Phosphate + 2 L-Glutamate + 2 H+ + Cob(II)yrinate diamide  (cytosol)
   Genes: moc:BB934_22960

9. rxn06887, EC 6.3.5.9
   2 H2O + 2 ATP + 2 L-Glutamine + Hydrogenobyrinate ⇌ 2 ADP + 2 Phosphate + 2 L-Glutamate + 2 H+ + Hydrogenobyrinate diamide  (cytosol)
   Genes: moc:BB934_22960

10. Hydrogenobyrinic-Acid-A,C-Diamide:Cobalt Cobalt-Ligase (Adp-Forming), EC 6.6.1.2
   Hydrogenobyrinate diamide + H2O + ATP + Co2+ ⇌ Cob(II)yrinate diamide + ADP + Phosphate + 5 H+  (cytosol)
   Genes: moc:BB934_23015 or miv:C4E04_02225 or miv:C4E04_02230 or shn:Shewana3_4201

11. cob(II)yrinic acid-a,c-diamide:FMN oxidoreductase, EC 1.16.8.1
   FMNH2 + 2 Cob(II)yrinate diamide ⇌ FMN + 2 H+ + 2 Cob(I)yrinate diamide  (cytosol)
   Genes: brs:S23_59150

12. Adenosylcobinamide-Phosphate Synthase, EC 6.3.1.10
   (R)-1-Aminopropan-2-yl phosphate + Adenosylcobyric acid + ATP ⇌ ADP + Phosphate + H+ + Adenosyl cobinamide phosphate  (cytosol)
   Genes: thv:ADU37_CDS17790 or moc:BB934_23055 or moc:BB934_23050

13. rxn04413, EC 2.7.1.156
   GTP + Adenosyl cobinamide ⇌ Adenosyl cobinamide phosphate + GDP + H+  (cytosol)
   Genes: meti:DK427_20855

14. Adenosyl cobinamide phosphate guanyltransferase, EC 2.7.7.62
   GTP + Adenosyl cobinamide phosphate ⇌ Adenosylcobinamide-GDP + PPi  (cytosol)
   Genes: meti:DK427_20855

15. Adenosyl cobinamide kinase, EC 2.7.1.156
   Adenosyl cobinamide + ATP ⇌ Adenosyl cobinamide phosphate + ADP + H+  (cytosol)
   Genes: meti:DK427_20855

16. adenosylcobyric acid:(R)-1-aminopropan-2-ol ligase (ADP-forming), EC 6.3.1.10
   1-Aminopropan-2-ol + ATP + Adenosylcobyric acid ⇌ ADP + Phosphate + H+ + Adenosyl cobinamide  (cytosol)
   Genes: thv:ADU37_CDS17790 or moc:BB934_23055 or moc:BB934_23050

17. (S)-4-Amino-5-oxopentanoate 4,5-aminomutase, EC 5.4.3.8
   L-Glutamate1-semialdehyde ⇌ 5-Aminolevulinate  (cytosol)
   Genes: smx:SM11_pC1234 or apre:CNX65_15855 or pstg:E8M01_19940 or hdt:HYPDE_29563 or snr:SNOUR_37845 or ncn:BZZ01_15460

18. 5-Aminolevulinate hydro-lyase(adding 5-aminolevulinate and, EC 4.2.1.24
   2 5-Aminolevulinate → 2 H2O + H+ + Porphobilinogen  (cytosol)
   Genes: brad:BF49_6537 or mico:GDR74_10380

19. (4-[2-carboxyethyl]-3-[carboxymethyl]pyrrol-2-yl)methyltransferase (hydrolysing), EC 2.5.1.61, 4.3.1.8
   4 Porphobilinogen + H2O → 4 NH3 + Hydroxymethylbilane  (cytosol)
   Genes: mico:GDR74_02145

20. Hydroxymethylbilane hydro-lyase(cyclizing), EC 4.2.1.75
   Hydroxymethylbilane ⇌ UroporphyrinogenIII + H2O  (cytosol)
   Genes: ial:IALB_0540 or meti:DK427_04615 or mico:GDR74_02150

21. Uroporphyrinogen Methyltransferase, EC 2.1.1.107
   2 S-Adenosyl-L-methionine + UroporphyrinogenIII ⇌ Precorrin 2 + 2 S-Adenosyl-homocysteine + H+  (cytosol)
   Genes: alt:ambt_06125 or vgo:GJW-30_1_00822 or moc:BB934_22965 or gru:GCWB2_14575

22. S-Adenosyl-L-Methionine:Cobalt-Precorrin-5B (C1)-Methyltransferase, EC 2.1.1.195
   Cobalt-precorrin 5B + S-Adenosyl-L-methionine ⇌ Cobalt-precorrin 6 + S-Adenosyl-homocysteine + H+  (cytosol)
   Genes: pth:PTH_0951 or fpra:CG447_11805 or fpa:FPR_29210 or fpr:FP2_02770

23. S-adenosyl-L-methionine:precorrin-4 C11 methyltransferase, EC 2.1.1.133
   Precorrin 4 + S-Adenosyl-L-methionine ⇌ Precorrin 5 + S-Adenosyl-homocysteine + H+  (cytosol)
   Genes: moc:BB934_22975

24. Precorrin-4 C11-Methyltransferase, EC 2.1.1.133
   Cobalt-precorrin 4 + S-Adenosyl-L-methionine ⇌ Cobalt-precorrin 5 + S-Adenosyl-homocysteine  (cytosol)
   Genes: moc:BB934_22975

25. Precorrin 5 <=> Precorrin 6X, EC 2.1.1.152
   H2O + S-Adenosyl-L-methionine + Precorrin 5 ⇌ Precorrin 6A + S-Adenosyl-homocysteine + Acetate + 2 H+  (cytosol)
   Genes: noh:G5V57_19705 or mbry:B1812_16085

26. S-Adenosyl-L-methionine:precorrin-3B C17-methyltransferase, EC 2.1.1.131
   Precorrin 3B + S-Adenosyl-L-methionine ⇌ Precorrin 4 + S-Adenosyl-homocysteine + 2 H+  (cytosol)
   Genes: moc:BB934_22995

27. precorrin-3B C17-methyltransferase, EC 2.1.1.131
   Cobalt-precorrin 3 + S-Adenosyl-L-methionine ⇌ Cobalt-precorrin 4 + S-Adenosyl-homocysteine + H+  (cytosol)
   Genes: moc:BB934_22995

28. S-Adenosyl-L-Methionine:1-Precorrin-6Y C5,15-Methyltransferase (C-12-Decarboxylating), EC 2.1.1.132
   Precorrin 6B + 2 S-Adenosyl-L-methionine ⇌ Precorrin 8 + CO2 + 2 S-Adenosyl-homocysteine + 2 H+  (cytosol)
   Genes: slv:SLIV_28435 or moc:BB934_22985

29. S-Adenosyl-L-methionine:precorrin-4 C20-methyltransferase, EC 2.1.1.130
   S-Adenosyl-L-methionine + Precorrin 2 ⇌ Precorrin 3A + S-Adenosyl-homocysteine + H+  (cytosol)
   Genes: moc:BB934_23000

30. S-adenosyl-L-methionine:cobalt-factor-II C20-methyltransferase, EC 2.1.1.151
   S-Adenosyl-L-methionine + Cobalt-precorrin 2 ⇌ Cobalt-factor III + S-Adenosyl-homocysteine + H+  (cytosol)
   Genes: moc:BB934_23000

31. precorrin-3A,NADH:oxygen oxidoreductase (20-hydroxylating), EC 1.14.13.83
   Precorrin 3A + NADH + O2 + 2 H+ ⇌ H2O + NAD + Precorrin 3B  (cytosol)
   Genes: moc:BB934_23010

32. Precorrin 8X 11,12-methylmutase, EC 5.4.1.2, 5.4.99.61
   3 H+ + Precorrin 8 ⇌ Hydrogenobyrinate  (cytosol)
   Genes: mee:DA075_09570

33. precorrin-6Y:NADP+ oxidoreductase, EC 1.3.1.54
   NADP + Precorrin 6B ⇌ Precorrin 6A + NADPH + H+  (cytosol)
   Genes: moc:BB934_22990

34. Cobalt-Precorrin5A Hydrolase, EC 3.7.1.12
   H2O + Cobalt-precorrin 5 ⇌ H+ + Acetaldehyde + Cobalt-precorrin 5B  (cytosol)
   Genes: moc:BB934_22980

35. precorrin-6A reductase, EC 1.3.1.54
   NADPH + 2 H+ + Cobalt-precorrin 6 ⇌ Cobalt-precorrin 6B + NADP  (cytosol)
   Genes: moc:BB934_22990

36. S-Adenosyl-L-methionine:uroporphyrin-III C-methyltransferase, EC 1.3.1.76
   NAD + Precorrin 2 ⇌ NADH + 2 H+ + Sirohydrochlorin  (cytosol)
   Genes: vgo:GJW-30_1_00822 or gru:GCWB2_14575

37. Anaerobic Cobalt Chelatase, EC 4.99.1.3
   Co2+ + Sirohydrochlorin ⇌ Cobalt-precorrin 2 + 2 H+  (cytosol)
   Genes: kal:KALB_1452

38. Sirohydrochlorin Ferrochelatase, EC 4.99.1.4
   Sirohydrochlorin + Fe2+ ⇌ Siroheme + 2 H+  (cytosol)
   Genes: vgo:GJW-30_1_00822 or gru:GCWB2_14575

39. Uroporphyrinogen Iii Decarboxylase, EC 4.1.1.37
   4 H+ + UroporphyrinogenIII → 4 CO2 + CoproporphyrinogenIII  (cytosol)
   Genes: miv:C4E04_20505

40. Coproporphyrinogen-Iii:S-Adenosyl-L-Methionine Oxidoreductase(Decarboxylating), EC 1.3.98.3, 1.3.99.22
   CoproporphyrinogenIII + 2 S-Adenosyl-L-methionine ⇌ 2 5'-Deoxyadenosine + 2 CO2 + 2 L-Methionine + ProtoporphyrinogenIX  (cytosol)
   Genes: thef:E1B22_02630 or miv:C4E04_00610 or ddt:AAY81_05940

41. Protoporphyrinogen Oxidase (Ppox), EC 1.3.3.4
   2 ProtoporphyrinogenIX + 3 O2 ⇌ 6 H2O + 2 Protoporphyrin  (cytosol)
   Genes: lhk:LHK_02383

42. Magnesium-protoporphyrin IX chelatase, EC 6.6.1.1
   Mg + Protoporphyrin + H2O + ATP ⇌ Mg-protoporphyrin IX + ADP + Phosphate + 3 H+  (cytosol)
   Genes: pdx:Psed_1493 or cdh:CDB402_1400 or mka:MK0192

43. FCLT, EC 4.99.1.1
   Fe2+ + Protoporphyrin ⇌ Heme + 2 H+  (cytosol)
   Genes: miv:C4E04_17535

44. Heme O Biosynthesis, EC 2.5.1.-
   H2O + Heme + Farnesyldiphosphate ⇌ hemeO + PPi + H+  (cytosol)
   Genes: mico:GDR74_05950

45. Coproporphyrinogen Iii Oxidase, EC 1.3.3.3
   O2 + 2 H+ + CoproporphyrinogenIII → 2 H2O + 2 CO2 + ProtoporphyrinogenIX  (cytosol)
   Genes: miv:C4E04_05060

46. Ferroxidase, Iron Ii:Oxygen Oxidoreductase, EC 1.16.3.1
   O2 + 4 H+ + 4 Fe2+ ⇌ 4 fe3 + 2 H2O  (cytosol)
   Genes: miv:C4E04_16225 or moc:BB934_06960 or msd:MYSTI_00116 or mmas:MYMAC_001868

47. precorrin-8X methylmutase, EC 5.4.1.2, 5.4.99.60
   Cobalt-precorrin 8 ⇌ Cobyrinate + H+  (cytosol)
   Genes: mee:DA075_09570

48. RXN-10642, EC 4.1.1.37
   UroporphyrinogenI + 4 H+ → CoproporphyrinogenI + 4 CO2  (cytosol)
   Genes: miv:C4E04_20505

49. 3-vinylbacteriochlorophyllide-a:ferredoxin oxidoreductase
   Chlorophyllide + 2 H+ + Reducedferredoxin ⇌ 2-deacetyl-2-vinyl bacteriochlorophyllide a + Oxidizedferredoxin  (cytosol)
   Genes: tsy:THSYN_31095

50. 3-hydroxyethylbacteriochlorophyllide-a:ferredoxin oxidoreductase
   2-devinyl-2-hydroxyethylchlorophyllide a + 2 H+ + Reducedferredoxin ⇌ 3-Hydroxyethylbacteriochlorophyllide a + Oxidizedferredoxin  (cytosol)
   Genes: tsy:THSYN_31095